One subsystem of SRR9222464.asm1 (Gibbons-Lab/2021_microbiome_course_data), a genome-scale metabolic model of an organism or community that the file does not name: 16 reactions and 18 genes.
The model file names no subsystems; reactions are grouped by the subsystem or pathway that their identifiers have in BiGG, VMH, KEGG or MetaCyc, so a group may be only a fragment of its pathway.

reaction | equation | compartment | EC | gene rule | PMID
Acetate kinase | Acetate + ATP ⇌ Acetyl phosphate + ADP | cytosol | 2.7.2.1, 2.7.2.15 | k141_168_7 | -
Phosphotransacetylase | Acetyl-CoA + Phosphate ⇌ Acetyl phosphate + CoA | cytosol | 2.3.1.8 | k141_126_2 or k141_131_83 | -
Alcohol dehydrogenase (L-lactaldehyde) | L-Lactaldehyde + NAD+ ⇌ H+ + Methylglyoxal + NADH | cytosol | 1.1.1.21, 1.1.1.6, 1.1.1.78 | k141_131_8 | -
MLG | Reduced glutathione + H+ + Methylglyoxal → S-lactoyl-glutathione | cytosol | - | - | -
SLGH | H2O + S-lactoyl-glutathione → Reduced glutathione + 2 H+ + D-Lactate | cytosol | - | k141_131_47 | -
D-lactate dehydrogenase | D-Lactate + NAD+ ⇌ H+ + NADH + Pyruvate | cytosol | 1.1.1.28 | k141_157_21 | -
Pyruvate formate lyase | CoA + Pyruvate → Acetyl-CoA + Formate | cytosol | 2.3.1.54 | k141_151_67 or k141_151_68 or (k141_151_67 and k141_151_68) | -
Acetaldehyde dehydrogenase (acetylating) | Acetaldehyde + CoA + NAD+ ⇌ Acetyl-CoA + H+ + NADH | cytosol | 1.2.1.10 | k141_106_4 or k141_151_70 | -
Pyruvate flavodoxin oxidoreductase | CoA + Flavodoxin (oxidized) - obsolete + H+ + Pyruvate → Acetyl-CoA + CO2 + Flavodoxin (reduced) - obsolete | cytosol | 1.2.7.-, 1.2.7.1 | k141_25_26 | -
Aldose reductase (acetol) | Acetol cytosol + H+ + NADPH → (S)-Propane-1,2-diol + NADP+ | cytosol | - | k141_151_70 | -
L LACD | 2 Ferricytochrome c C42H52FeN8O6S2 + L-Lactate → 2 Ferrocytochrome c C42H53FeN8O6S2 + Pyruvate | cytosol | - | k141_84_83 | -
Sodium transport out via ABC system | ATP [cytosol] + H2O [cytosol] + Sodium [cytosol] → ADP [cytosol] + H+ [cytosol] + Sodium [extracellular space] + Phosphate [cytosol] | several | 3.6.3.15, 3.6.3.7 | k141_131_210 | -
Oxaloacetate decarboxylase | H+ + Oxaloacetate → CO2 + Pyruvate | cytosol | 1.1.1.38, 1.1.1.40, 4.1.1.3 | k141_126_2 or k141_168_27 or (k141_131_354 and k141_30_15) | -
Oxaloacetate decarboxylase sodium pump | H+ [cytosol] + 2 Sodium [cytosol] + Oxaloacetate [cytosol] → CO2 [cytosol] + 2 Sodium [periplasm] + Pyruvate [cytosol] | several | - | k141_131_354 and k141_30_15 | -
Alcohol dehydrogenase  reverse rxn  acetaldehyde   ethanol | Acetaldehyde + H+ + NADH ⇌ Ethanol + NAD+ | cytosol | 1.1.1.1, 1.1.1.71 | k141_125_81 or k141_167_20 | -
Alcohol dehydrogenase (ethanol) | Ethanol + NAD+ ⇌ Acetaldehyde + H+ + NADH | cytosol | 1.1.1.1, 1.1.1.71 | k141_106_4 or k141_125_81 or k141_151_70 or k141_167_20 | -

Genes: k141_106_4, k141_151_70, k141_168_7, k141_131_8, k141_125_81, k141_167_20, k141_157_21, k141_84_83, k141_131_210, k141_126_2, k141_168_27, k141_131_354, k141_30_15, k141_151_67, k141_151_68, k141_25_26, k141_131_83, k141_131_47

Subsystem: Pyruvate metabolism